Primary bile acid biosynthesis in Liquorilactobacillus sucicola DSM 21376 = JCM 15457
Subsystem of Lactobacillus sucicola DSM 21376 = JCM 15457 (Tjmoutinho/Lactobacillus), a genome-scale metabolic model of Liquorilactobacillus sucicola DSM 21376 = JCM 15457. It holds 6 reactions and 3 genes.
The model file names no subsystems; reactions are grouped by the subsystem or pathway that their identifiers have in BiGG, VMH, KEGG or MetaCyc, so a group may be only a fragment of its pathway.

1. chenodeoxycholoyltaurine amidohydrolase, EC 3.5.1.24, 3.5.1.74
   H2O + Taurochenodeoxycholate <=> Taurine + Chenodiol  (cytosol)
   Genes: 1423806_._3_._peg_._1615 or 1423806_._3_._peg_._1993

2. Taurocholate amidohydrolase, EC 3.5.1.24
   H2O + Taurocholate <=> Taurine + Cholate  (cytosol)
   Genes: 1423806_._3_._peg_._1615 or 1423806_._3_._peg_._1993

3. Glycocholate amidohydrolase, EC 3.5.1.24
   H2O + Glycocholate <=> Glycine + Cholate  (cytosol)
   Genes: 1423806_._3_._peg_._1615 or 1423806_._3_._peg_._1993

4. Glycochenodeoxycholate amidohydrolase, EC 3.5.1.24
   H2O + Glycochenodeoxycholate <=> Glycine + Chenodiol  (cytosol)
   Genes: 1423806_._3_._peg_._1615 or 1423806_._3_._peg_._1993

5. 3alpha,7alpha,12alpha-trihydroxy-5beta-cholanoyl-CoA:propanoyl-CoA C-acyltransferase, EC 2.3.1.176
   Propionyl-CoA + Choloyl-CoA <=> CoA + 3alpha,7alpha,12alpha-Trihydroxy-5beta-24-oxocholestanoyl-CoA  (cytosol)
   Genes: 1423806_._3_._peg_._1310

6. Propanoyl-CoA:acetyl-CoA C-acyltransferase, EC 2.3.1.176
   Propionyl-CoA + Chenodeoxycholoyl-CoA <=> CoA + 3alpha,7alpha-Dihydroxy-5beta-24-oxocholestanoyl-CoA  (cytosol)
   Genes: 1423806_._3_._peg_._1310